L-lysine degradation X in an organism or community that the file does not name
Subsystem of HS (PaulineGHG/aucomana), a genome-scale metabolic model of an organism or community that the file does not name. It holds 3 reactions and 7 genes.

reaction | equation | compartment | EC | gene rule | PMID
lysine decarboxylase, constitutive | L-lysine + H+ → cadaverine + CO2 | cytosol | - | (CP000802_1_0189) or (CP000802_1_4371) | -
RXN0-7317 | cadaverine + 2-oxoglutarate ⇌ 5-aminopentanal + glutamate | cytosol | - | CP000802_1_3253 | -
gamma-glutamyl-gamma-aminobutyraldehyde dehydrogenase | 5-aminopentanal + NAD+ + H2O → 5-aminopentanoate + NADH + 2 H+ | cytosol | - | (CP000802_1_0371) or (CP000802_1_2785) or (CP000802_1_1408) or (CP000802_1_1522) | -

Genes: CP000802_1_0189, CP000802_1_4371, CP000802_1_3253, CP000802_1_0371, CP000802_1_2785, CP000802_1_1408, CP000802_1_1522